One subsystem of Methanosarcina_barkeri_str._fusaro_SEED_model (dengxiao01/model_contorl), a genome-scale metabolic model of Methanosarcina barkeri str. Fusaro: 45 reactions and 49 genes.
The model file names no subsystems; reactions are grouped by the subsystem or pathway that their identifiers have in BiGG, VMH, KEGG or MetaCyc, so a group may be only a fragment of its pathway.

1. mnxr100566c3, EC 2.5.1.-, 2.5.1.39
   4-hydroxybenzoate + all-trans-octaprenyl diphosphate → diphosphate + 4-hydroxy-3-all-trans-octaprenylbenzoate  (cytoplasm)
   Genes: peg.1100 or peg.2211 or peg.491

2. mnxr102201c3, EC 4.1.1.-, 4.1.1.98
   H(+) + 4-hydroxy-3-all-trans-octaprenylbenzoate → CO2 + 2-all-trans-octaprenylphenol  (cytoplasm)
   Genes: peg.2028 or peg.74

3. mnxr109272c3, EC 1.14.13.-, 1.14.13.240
   2-all-trans-octaprenylphenol + H(+) + O2 + NADPH → 3-(all-trans-octaprenyl)benzene-1,2-diol + NADP(+) + H2O  (cytoplasm)
   Genes: peg.2810 or peg.3171

4. mnxr188581c3, EC 2.1.1.222
   (S)-S-adenosyl-L-methionine + 3-(all-trans-octaprenyl)benzene-1,2-diol ⇌ S-adenosyl-L-homocysteine + 2-methoxy-6-(all-trans-octaprenyl)phenol + H(+)  (cytoplasm)
   Genes: peg.2284 or peg.2307 or peg.3258 or peg.3261 or peg.642 or peg.646

5. mnxr101882c3, EC 2.7.1.23
   H(+) + ADP + NADP(+) ⇌ ATP + NAD(+)  (cytoplasm)
   Genes: peg.1768

6. mnxr190914c3, EC 1.5.1.3, 1.5.1.5
   (6S)-5,6,7,8-tetrahydrofolate + NADP(+) ⇌ H(+) + 7,8-dihydrofolate + NADPH  (cytoplasm)
   Genes: peg.2271

7. mnxr95898c3, EC 1.1.1.193
   5-amino-6-(5-phospho-D-ribitylamino)uracil + NADP(+) ⇌ 5-amino-6-(5-phospho-D-ribosylamino)uracil + H(+) + NADPH  (cytoplasm)
   Genes: peg.667

8. mnxr97779c3, EC 1.1.1.169, 1.1.1.86
   H(+) + NADPH + 2-dehydropantoate ⇌ (R)-pantoate + NADP(+)  (cytoplasm)
   Genes: peg.304

9. mnxr101977c3, EC 3.5.1.19, 3.5.1.4
   nicotinamide + H2O → nicotinate + NH4(+)  (cytoplasm)
   Genes: peg.3625

10. mnxr101979c3, EC 2.4.2.21
   nicotinate beta-D-ribonucleotide + 5,6-dimethylbenzimidazole ⇌ alpha-ribazole 5'-phosphate + H(+) + nicotinate  (cytoplasm)
   Genes: peg.232

11. mnxr104116c3, EC 3.1.3.73
   alpha-ribazole 5'-phosphate + H2O → alpha-ribazole + phosphate  (cytoplasm)

12. mnxr152878c3, EC 2.7.8.26
   adenosylcob(III)inamide-GDP + alpha-ribazole ⇌ GMP + adenosylcob(III)alamin + H(+)  (cytoplasm)
   Genes: peg.2147

13. mnxr126347c3, EC 2.5.1.17
   adenosylcob(III)alamin + triphosphate ⇌ cob(I)alamin + ATP  (cytoplasm)
   Genes: peg.1369

14. mnxr188487c3, EC 6.3.1.5, 6.3.5.1
   deamido-NAD(+) + ATP + NH4(+) → diphosphate + H(+) + AMP + NAD(+)  (cytoplasm)
   Genes: peg.2277 or peg.385

15. mnxr102169c3, EC 2.6.1.52
   (R)-3-hydroxy-2-oxo-4-phosphooxybutanoate + L-glutamate ⇌ 2-oxoglutarate + 4-(phosphooxy)-L-threonine  (cytoplasm)
   Genes: peg.1299

16. mnxr95024c3, EC 4.2.3.1
   4-(phosphooxy)-L-threonine + H2O → 4-hydroxy-L-threonine + phosphate  (cytoplasm)
   Genes: peg.2545 or peg.3438

17. mnxr103045c3, EC 2.7.4.7
   4-amino-2-methyl-5-(diphosphooxymethyl)pyrimidine + ADP ⇌ 4-amino-2-methyl-5-(phosphooxymethyl)pyrimidine + ATP  (cytoplasm)
   Genes: peg.2356 or peg.3473

18. mnxr188235c3, EC 2.7.1.49
   4-amino-2-methyl-5-(phosphooxymethyl)pyrimidine + H(+) + ADP ⇌ 4-amino-5-hydroxymethyl-2-methylpyrimidine + ATP  (cytoplasm)
   Genes: peg.2356 or peg.3473

19. mnxr103050c3, EC 2.7.1.33
   H(+) + ADP + (R)-4'-phosphopantothenate ⇌ ATP + (R)-pantothenate  (cytoplasm)

20. mnxr103400c3, EC 2.5.1.72
   iminosuccinate + dihydroxyacetone phosphate → H(+) + quinolinate + phosphate + 2 H2O  (cytoplasm)
   Genes: peg.2799

21. mnxr188515c3, EC 2.4.2.19
   5-phospho-alpha-D-ribose 1-diphosphate + 2 H(+) + quinolinate → nicotinate beta-D-ribonucleotide + diphosphate + CO2  (cytoplasm)
   Genes: peg.2800

22. mnxr104843c3, EC 4.1.1.81
   O-phospho-L-threonine + H(+) → CO2 + (R)-1-aminopropan-2-yl phosphate  (cytoplasm)
   Genes: peg.2144

23. mnxr104858c3
   ATP + 1-deoxy-D-xylulose 5-phosphate + L-cysteine + L-tyrosine → 4-hydroxybenzyl alcohol + L-alanine + diphosphate + CO2 + H(+) + AMP + 4-methyl-5-(2-phosphooxyethyl)-thiazole + H2O  (cytoplasm)
   Genes: (peg.2689 and peg.801) or (peg.3362 and peg.801) or (peg.801 and peg.87)

24. mnxr100611c3, EC 2.7.1.50
   H(+) + ADP + 4-methyl-5-(2-phosphooxyethyl)-thiazole ⇌ ATP + 5-(2-hydroxyethyl)-4-methylthiazole  (cytoplasm)
   Genes: peg.1564

25. mnxr188922c3, EC 2.5.1.3
   4-amino-2-methyl-5-(diphosphooxymethyl)pyrimidine + H(+) + 4-methyl-5-(2-phosphooxyethyl)-thiazole ⇌ diphosphate + thiamine phosphate  (cytoplasm)
   Genes: peg.1563 or peg.2356 or peg.3473

26. mnxr104907c3, EC 2.7.4.16, 2.7.4.9
   thiamine diphosphate + ADP ⇌ ATP + thiamine phosphate  (cytoplasm)
   Genes: peg.1046

27. mnxr105139c3, EC 4.2.1.75
   uroporphyrinogen III + H2O ⇌ hydroxymethylbilane  (cytoplasm)
   Genes: peg.2454

28. mnxr146433c3, EC 4.99.1.4
   siroheme + 2 H(+) ⇌ Fe(2+) + sirohydrochlorin  (cytoplasm)
   Genes: peg.1442

29. mnxr146487c3, EC 6.2.1.26
   2-succinylbenzoate + ATP + CoA → diphosphate + 2-succinylbenzoyl-CoA + AMP  (cytoplasm)

30. mnxr145795c3, EC 4.1.3.36
   2-succinylbenzoyl-CoA → 1,4-dihydroxy-2-naphthoate + CoA  (cytoplasm)

31. mnxr97408c3, EC 2.5.1.74
   H(+) + 1,4-dihydroxy-2-naphthoate + all-trans-octaprenyl diphosphate → diphosphate + CO2 + 2-demethylmenaquinol-8  (cytoplasm)

32. mnxr188696c3, EC 6.3.2.5
   CTP + (R)-4'-phosphopantothenate + L-cysteine → CMP + diphosphate + H(+) + N-[(R)-4-phosphopantothenoyl]-L-cysteine  (cytoplasm)
   Genes: peg.3491

33. mnxr103098c3, EC 4.1.1.36
   H(+) + N-[(R)-4-phosphopantothenoyl]-L-cysteine → CO2 + (R)-4'-phosphopantetheine  (cytoplasm)
   Genes: peg.3491

34. mnxr189646c3, EC 3.5.4.16
   GTP + H2O → H(+) + 7,8-dihydroneopterin 3'-triphosphate + formate  (cytoplasm)
   Genes: peg.1194

35. mnxr190018c3, EC 2.5.1.17
   adenosylcob(III)inamide + triphosphate ⇌ ATP + cob(I)inamide  (cytoplasm)
   Genes: peg.1369

36. mnxr190513c3, EC 2.7.7.62
   adenosylcob(III)inamide-GDP + diphosphate ⇌ GTP + adenosylcob(III)inamide phosphate + H(+)  (cytoplasm)

37. mnxr190597c3, EC 2.7.1.156
   adenosylcob(III)inamide + ATP ⇌ adenosylcob(III)inamide phosphate + H(+) + ADP  (cytoplasm)

38. mnxr190674c3
   (S)-S-adenosyl-L-methionine + 2-demethylmenaquinone-8 → S-adenosyl-L-homocysteine + H(+) + menaquinone-8  (cytoplasm)

39. mnxr190944c3, EC 2.7.1.24
   3'-dephospho-CoA + ATP → H(+) + ADP + CoA  (cytoplasm)
   Genes: peg.990

40. mnxr95440c3, EC 2.6.1.85, 6.3.5.8
   4-amino-4-deoxychorismate + L-glutamate ⇌ chorismate + L-glutamine  (cytoplasm)
   Genes: peg.2946

41. mnxr100784c3, EC 5.4.4.2, 5.4.99.6
   chorismate ⇌ isochorismate  (cytoplasm)

42. mnxr97512c3, EC 2.5.1.1, 2.5.1.10, 2.5.1.29
   dimethylallyl diphosphate + isopentenyl diphosphate → (2E)-geranyl diphosphate + diphosphate  (cytoplasm)
   Genes: peg.1400 or peg.573

43. mnxr99850c3, EC 5.4.3.8
   (S)-4-amino-5-oxopentanoate ⇌ 5-aminolevulinate  (cytoplasm)
   Genes: peg.1445

44. mnxr103095c3, EC 4.2.1.24
   2 5-aminolevulinate → H(+) + porphobilinogen + 2 H2O  (cytoplasm)
   Genes: peg.1444

45. mnxr100658c3, EC 2.5.1.61, 4.3.1.8
   4 porphobilinogen + H2O → hydroxymethylbilane + 4 NH4(+)  (cytoplasm)
   Genes: peg.1446

Subsystem: Cofactor and Prosthetic Group Biosynthesis